SRR9206008.asm1 (Gibbons-Lab/2021_microbiome_course_data): Glyoxylate and dicarboxylate metabolism
Organism: an organism or community that the file does not name
4 reactions and 5 genes.
The model file names no subsystems; reactions are grouped by the subsystem or pathway that their identifiers have in BiGG, VMH, KEGG or MetaCyc, so a group may be only a fragment of its pathway.

reaction | equation | compartment | EC | gene rule | PMID
DDPGA: 2-dehydro-3-deoxy-phosphogluconate aldolase | 4 Hydroxy 2 oxoglutarate <=> Glyoxylate + Pyruvate | cytosol | 4.1.3.16, 4.1.3.42 | k141_49_370 | -
GLXO1: Glyoxylate oxidase | Glyoxylate + H2O + Nicotinamide adenine dinucleotide => 2 H+ + Nicotinamide adenine dinucleotide - reduced + Oxalate | cytosol | - | k141_46_12 | -
SPT_syn: Serine-glyoxilate aminotransferase | Glyoxylate + L-Serine <=> Glycine + Hydroxypyruvate | cytosol | 2.6.1.45 | - | -
HBCHLR: (3R)-3-Hydroxybutanoyl-CoA hydro-lyase | (R)-3-Hydroxybutyryl-CoA <=> Crotonoyl-CoA + H2O | cytosol | 4.2.1.55 | k141_29_136 or k141_53_295 or k141_53_69 | -

Genes: k141_49_370, k141_46_12, k141_29_136, k141_53_295, k141_53_69